Cysteine and methionine metabolism in halophilic archaeon DL31
Subsystem of Path2Models BMID000000141091, a genome-scale metabolic model of halophilic archaeon DL31. It holds 29 reactions and 43 genes.
The model assigns no subsystems; reactions are grouped by the KEGG pathway of their KEGG reaction, so a group may be only a fragment of its pathway. Arrows are two-way because the pipeline did not curate directions.

- ATP + L-aspartate(1-) <-> 4-phosphonato-L-aspartic acid(2-) + ADP in the intracellular. ATP:L-aspartate 4-phosphotransferase (EC 2.7.2.4), encoded by Halar_3292 or MetaCyc_GJDQ_836_MONOMER or MetaCyc_GJDQ_2618_MONOMER.
- H(+) + 4-phosphonato-L-aspartic acid(2-) + NADPH <-> L-aspartate 4-semialdehyde + NADP(+) + phosphate in the intracellular. L-Aspartate-4-semialdehyde:NADP+ oxidoreductase (phosphorylating) (EC 1.2.1.11), encoded by Halar_1807 or MetaCyc_GJDQ_1107_MONOMER.
- H(+) + NADH(2-) + L-aspartate 4-semialdehyde <-> L-homoserine zwitterion + NAD(+) in the intracellular. L-Homoserine:NAD+ oxidoreductase (EC 1.1.1.3), encoded by Halar_0926.
- H(+) + L-aspartate 4-semialdehyde + NADPH <-> L-homoserine zwitterion + NADP(+) in the intracellular. L-homoserine:NADP+ oxidoreductase (EC 1.1.1.3), encoded by Halar_0926 or MetaCyc_GJDQ_212_MONOMER.
- CoA + O-acetyl-L-homoserine zwitterion <-> acetyl-CoA(4-) + L-homoserine zwitterion in the intracellular. Acetyl-CoA:L-homoserine O-acetyltransferase (EC 2.3.1.31), encoded by Halar_1510 or MetaCyc_GJDQ_799_MONOMER.
- CoA + O-acetyl-L-serine zwitterion <-> acetyl-CoA(4-) + L-serine in the intracellular. acetyl-CoA:L-serine O-acetyltransferase (EC 2.3.1.30), no gene assigned.
- H2O + L-cystathionine dizwitterion <-> homocysteine zwitterion + L-serine in the intracellular. L-serine hydro-lyase (adding homocysteine; L-cystathionine-forming) (EC 4.2.1.22), encoded by MetaCyc_GJDQ_1617_MONOMER.
- homocysteine zwitterion + 5-methyltetrahydropteroyltri-L-glutamate(4-) <-> tetrahydropteroyltri-L-glutamate(4-) + L-methionine zwitterion in the intracellular. 5-Methyltetrahydropteroyltri-L-glutamate:L-homocysteine S-methyltransferase (EC 2.1.1.14), encoded by Halar_2165 or Halar_2166 or MetaCyc_GJDQ_1473_MONOMER.
- H2O + ATP + L-methionine zwitterion <-> diphosphate(3-) + S-adenosyl-L-methionine + phosphate in the intracellular. ATP:L-methionine S-adenosyltransferase (EC 2.5.1.6), encoded by Halar_3542 or MetaCyc_GJDQ_1815_MONOMER or MetaCyc_GJDQ_2875_MONOMER.
- H(+) + a DNA 5-methylcytosine + S-adenosyl-L-homocysteine <-> DNA-Cytosines + S-adenosyl-L-methionine in the intracellular. S-Adenosyl-L-methionine:DNA (cytosine-5-)-methyltransferase (EC 2.1.1.37), encoded by Halar_0500 or Halar_0513 or MetaCyc_GJDQ_3541_MONOMER or MetaCyc_GJDQ_3554_MONOMER.
- H(+) + S-adenosyl-L-homocysteine + L-methionine zwitterion <-> homocysteine zwitterion + S-adenosyl-L-methionine in the intracellular. S-Adenosyl-L-methionine:L-homocysteine S-methyltransferase (EC 2.1.1.-, 2.1.1.10), encoded by Halar_2165 or Halar_2166.
- S-adenosyl-L-homocysteine + H2O <-> homocysteine zwitterion + adenosine in the intracellular. S-Adenosyl-L-homocysteine hydrolase (EC 3.3.1.1), encoded by Halar_2995 or MetaCyc_GJDQ_2317_MONOMER.
- O-acetyl-L-homoserine zwitterion + hydrogen sulfide <-> homocysteine zwitterion + acetate in the intracellular. O-acetyl-L-homoserine:hydrogen sulfide S-(3-amino-3-carboxypropyl)transferase (EC 2.5.1.49, 4.2.99.10, 4.2.99.8), encoded by Halar_1509.
- acetate + L-cysteine zwitterion <-> O-acetyl-L-serine zwitterion + hydrogen sulfide in the intracellular. O3-acetyl-L-serine:hydrogen-sulfide 2-amino-2-carboxyethyltransferase (EC 2.5.1.47, 2.5.1.49, 2.5.1.65, 4.2.99.8), encoded by Halar_2309 or Halar_3546 or MetaCyc_GJDQ_798_MONOMER or MetaCyc_GJDQ_1617_MONOMER or MetaCyc_GJDQ_2879_MONOMER.
- H(+) + S-sulfo-L-cysteine + acetate <-> trioxidosulfanidosulfate(1-) + O-acetyl-L-serine zwitterion in the intracellular. O3-Acetyl-L-serine acetate-lyase (adding hydrogen sulfide) (EC 2.5.1.47, 2.5.1.48), encoded by MetaCyc_GJDQ_798_MONOMER or MetaCyc_GJDQ_1617_MONOMER or MetaCyc_GJDQ_2879_MONOMER.
- pyruvate + trioxidosulfanidosulfate(1-) <-> 3-mercaptopyruvate + HSO(3)(-) in the intracellular. 3-Mercaptopyruvate:cyanide sulfurtransferase (EC 2.8.1.2), encoded by Halar_2935 or Halar_2936.
- 2-oxoglutarate + L-cysteine zwitterion <-> 3-mercaptopyruvate + glutamate(1-) in the intracellular. L-cysteine:2-oxoglutarate aminotransferase (EC 2.6.1.1), encoded by Halar_0760 or Halar_0984 or Halar_1572.
- 2-oxoglutarate + L-cysteine zwitterion <-> 3-mercaptopyruvate + L-glutamate in the intracellular. L-Cysteine:2-oxoglutarate aminotransferase (EC 2.6.1.1, 2.6.1.3), encoded by Halar_0760 or Halar_0984 or Halar_1572.
- 2-oxoglutarate + L-cysteate(1-) <-> 3-sulfonatopyruvate(2-) + L-glutamate in the intracellular. L-cysteate:2-oxoglutarate aminotransferase (EC 2.6.1.1), encoded by Halar_0760 or Halar_0984 or Halar_1572 or MetaCyc_GJDQ_43_MONOMER or MetaCyc_GJDQ_161_MONOMER or MetaCyc_GJDQ_271_MONOMER or MetaCyc_GJDQ_865_MONOMER or MetaCyc_GJDQ_1536_MONOMER or MetaCyc_GJDQ_3020_MONOMER.
- 2-oxoglutarate + 3-sulfino-L-alanine <-> 3-sulfinyl-pyruvate + L-glutamate in the intracellular. 3-sulfino-L-alanine:2-oxoglutarate aminotransferase (EC 2.6.1.-, 2.6.1.1), encoded by Halar_0760 or Halar_0984 or Halar_1572.
- H(+) + thioredoxin + trioxidosulfanidosulfate(1-) + O-acetyl-L-homoserine zwitterion <-> homocysteine zwitterion + thioredoxin disulfide + acetate + HSO(3)(-) in the intracellular. O-acetyl-L-homoserine acetate-lyase (L-homocysteine forming) (EC 2.5.1.49), encoded by Halar_1509.
- L-methionine zwitterion + (6S)-5,6,7,8-tetrahydrofolate <-> homocysteine zwitterion + 5-methyltetrahydrofolate(2-) in the intracellular. 5-Methyltetrahydrofolate:L-homocysteine S-methyltransferase (EC 2.1.1.13, 2.1.1.14), encoded by Halar_2165 or Halar_2166.
- homocysteine zwitterion + betaine <-> N,N-dimethylglycine zwitterion + L-methionine zwitterion in the intracellular. Trimethylaminoacetate:L-homosysteine S-methyltransferase (EC 2.1.1.5), encoded by Halar_2165 or Halar_2166.
- homocysteine zwitterion + (S)-4,5-dihydroxypentane-2,3-dione <-> S-(5-deoxy-D-ribos-5-yl)-L-homocysteine zwitterion in the intracellular. S-(5-deoxy-D-ribos-5-yl)-L-homocysteine homocysteine-lyase [(4S)-4,5-dihydroxypentan-2,3-dione-forming] (EC 4.4.1.21), no gene assigned.
- adenine + S-(5-deoxy-D-ribos-5-yl)-L-homocysteine zwitterion <-> S-adenosyl-L-homocysteine + H2O in the intracellular. S-Adenosyl-L-homocysteine homocysteinylribohydrolase (EC 3.2.2.9), no gene assigned.
- H2O + L-cysteine zwitterion <-> H(+) + NH4(+) + pyruvate + hydrogen sulfide in the intracellular. L-Cysteine hydrogen-sulfide-lyase (deaminating; pyruvate-forming) (EC 4.1.99.1, 4.4.1.1, 4.4.1.8), encoded by MetaCyc_GJDQ_1129_MONOMER or MetaCyc_GJDQ_2540_MONOMER.
- H2O + L-cystathionine dizwitterion <-> NH4(+) + 2-oxobutanoate + L-cysteine zwitterion in the intracellular. L-cystathionine cysteine-lyase (deaminating; 2-oxobutanoate-forming) (EC 4.4.1.1), encoded by MetaCyc_GJDQ_1129_MONOMER or MetaCyc_GJDQ_2540_MONOMER.
- adenine + S-methyl-5-thio-alpha-D-ribose 1-phosphate(2-) <-> 5'-S-methyl-5'-thioadenosine + phosphate in the intracellular. S-methyl-5'-thioadenosine:phosphate S-methyl-5-thio-alpha-D-ribosyl-transferase (EC 2.4.2.28), encoded by Halar_3201 or MetaCyc_GJDQ_2526_MONOMER.
- S-methyl-5-thio-alpha-D-ribose 1-phosphate(2-) <-> S-methyl-5-thio-D-ribulose 1-phosphate(2-) in the intracellular. 5-Methylthio-5-deoxy-D-ribose-1-phosphate ketol-isomerase (EC 5.3.1.23), encoded by MetaCyc_GJDQ_1474_MONOMER.